Retinol metabolism in Lactiplantibacillus plantarum
Subsystem of Lactobacillus plantarum strain Lp90 (Tjmoutinho/Lactobacillus), a genome-scale metabolic model of Lactiplantibacillus plantarum. It holds 4 reactions and 6 genes.
The model file names no subsystems; reactions are grouped by the subsystem or pathway that their identifiers have in BiGG, VMH, KEGG or MetaCyc, so a group may be only a fragment of its pathway.

reaction | equation | compartment | EC | gene rule | PMID
Palmitoyl-CoA:retinol O-acyltransferase | Palmitoyl-CoA + Retinol <=> CoA + Retinol palmitate | cytosol | 2.3.1.76 | 1590_._142_._peg_._665 | -
Acyl-CoA:retinol O-acyltransferase | Retinol + Acyl-CoA <=> CoA + H+ + Retinyl ester | cytosol | 2.3.1.76 | 1590_._142_._peg_._665 | -
Retinol:NAD+ oxidoreductase | NAD + Retinol <=> NADH + H+ + Retinal | cytosol | 1.1.1.1, 1.1.1.105 | 1590_._142_._peg_._1499 or 1590_._142_._peg_._2592 or 1590_._142_._peg_._2738 or 1590_._142_._peg_._308 or 1590_._142_._peg_._3229 | -
Palmitoyl-CoA:retinol O-acyltransferase | Palmitoyl-CoA + 11-cis-Retinol <=> CoA + 11-cis-Retinyl palmitate | cytosol | 2.3.1.76 | 1590_._142_._peg_._665 | -